AGORA2 Salmonella enterica subsp enterica serovar Enteritidis str 648899 3 17: Glycolysis/gluconeogenesis
Organism: Salmonella enterica subsp enterica serovar Enteritidis str 648899 3 17
38 reactions and 62 genes.

- H2O + Salicin 6-phosphate => 2-(Hydroxymethyl)phenol + D-Glucose 6-phosphate in the cytosol. 6-phospho-beta-glucosidase (EC 3.2.1.86), encoded by WP_001719379.1 or WP_001270471.1 or WP_001230141.1 or SEEE9317_RS36545. MetaNetX MNXR68225.
- D-Glucose 6-phosphate <=> beta-D-glucose 6-phosphate in the cytosol. alpha-D-Glucose 6-phosphate ketol-isomerase (EC 5.3.1.9), encoded by SEEE9317_RS39560 or WP_000790036.1. MetaNetX MNXR69084.
- beta-D-glucose 6-phosphate <=> D-Fructose 6-phosphate in the cytosol. beta-D-Glucose 6-phosphate ketol-isomerase (EC 5.3.1.9), encoded by WP_000790036.1 or SEEE9317_RS39560. MetaNetX MNXR82946.
- ATP + D-Fructose 6-phosphate => ADP + D-Fructose 1,6-bisphosphate + H+ in the cytosol. Phosphofructokinase (EC 2.7.1.11), encoded by 984221.3.1210_23.peg or 984221.3.1316_22.peg. MetaNetX MNXR102507.
- D-Fructose 1,6-bisphosphate <=> Dihydroxyacetone phosphate + Glyceraldehyde 3-phosphate in the cytosol. Fructose-Bisphosphate Aldolase (EC 4.1.2.13), encoded by 984221.3.2518_5.peg or 984221.3.2888_4.peg. Rhea 14732; KEGG R01068; MetaNetX MNXR99459.
- Dihydroxyacetone phosphate <=> Glyceraldehyde 3-phosphate in the cytosol. Triose-Phosphate Isomerase (EC 5.3.1.1), encoded by 984221.3.1336_45.peg. KEGG R01015; MetaNetX MNXR104918.
- Glyceraldehyde 3-phosphate + NAD+ + phosphate <=> 3-Phospho-D-glyceroyl phosphate + H+ + NADH in the cytosol. Glyceraldehyde-3-Phosphate Dehydrogenase (EC 1.2.1.12, 1.2.1.59), no gene assigned. Rhea 10303; KEGG R01061; MetaNetX MNXR100040.
- 3-Phospho-D-glyceroyl phosphate + H2O => 3-Phospho-D-glycerate + H+ + phosphate in the cytosol. Acylphosphatase (EC 3.6.1.7), encoded by SEEE9317_RS29615. KEGG R01515; MetaNetX MNXR95410.
- 3-Phospho-D-glycerate + ATP <=> 3-Phospho-D-glyceroyl phosphate + ADP in the cytosol. Phosphoglycerate Kinase (EC 2.7.2.3), encoded by 984221.3.2519_30.peg. Rhea 14804; KEGG R01512; MetaNetX MNXR102538.
- 3-Phospho-D-glyceroyl phosphate <=> 2,3-bisphosphonato-D-glycerate(5-) + H+ in the cytosol. Diphosphoglyceromutase (EC 5.4.2.4), encoded by WP_001103643.1 or SEEE9317_RS25605 or SEEE9317_RS25710. MetaNetX MNXR97765.
- Glyceraldehyde 3-phosphate + NADP+ + phosphate <=> 3-Phospho-D-glyceroyl phosphate + H+ + NADPH in the cytosol. D-Glyceraldehyde-3-phosphate:NADP+ oxidoreductase(phosphorylating) (EC 1.2.1.13, 1.2.1.59), encoded by 984221.3.3964_12.peg or 984221.3.627_12.peg. MetaNetX MNXR50925.
- D-Glycerate 2-phosphate <=> 3-Phospho-D-glycerate in the cytosol. Phosphoglycerate Mutase (EC 5.4.2.1, 5.4.2.11, 5.4.2.12), encoded by 984221.3.2018_34.peg or 984221.3.4184_33.peg or 984221.3.907_33.peg. Rhea 15904; KEGG R01518; MetaNetX MNXR102547.
- D-Fructose 1,6-bisphosphate + H2O => D-Fructose 6-phosphate + phosphate in the cytosol. Fructose-Bisphosphatase (EC 3.1.3.11), encoded by 984221.3.1340_10.peg or 984221.3.49_8.peg. MetaNetX MNXR99465.
- D-Glucose 6-phosphate <=> D-Fructose 6-phosphate in the cytosol. Glucose-6-Phosphate Isomerase (EC 5.3.1.9), encoded by 984221.3.3171_27.peg. MetaNetX MNXR102535.
- D-Glucose 1-phosphate <=> D-Glucose 6-phosphate in the cytosol. Phosphoglucomutase (EC 5.4.2.2, 5.4.2.5, 5.4.2.8), encoded by SEEE9317_RS37615. KEGG R08639; MetaNetX MNXR102548.
- H2O + Salicin 6-phosphate => 2-(Hydroxymethyl)phenol + beta-D-glucose 6-phosphate in the cytosol. Salicin 6 phosphate glucohydrolase (EC 3.2.1.86), encoded by (WP_001230141.1 or SEEE9317_RS36545 or WP_001719379.1 or WP_001270471.1) or (WP_001719379.1 or WP_001270471.1 or WP_001230141.1 or SEEE9317_RS36545). MetaNetX MNXR54928.
- Arbutin 6-phosphate + H2O => D-Glucose 6-phosphate + Hydroquinone in the cytosol. Arbutin 6-phosphate glucohydrolase (EC 3.2.1.86), encoded by WP_001270471.1 or WP_001719379.1 or SEEE9317_RS36545 or WP_001230141.1. MetaNetX MNXR80352.
- Arbutin 6-phosphate + H2O => beta-D-glucose 6-phosphate + Hydroquinone in the cytosol. Arbutin 6-phosphate glucohydrolase (EC 3.2.1.86), encoded by (WP_001230141.1 or SEEE9317_RS36545 or WP_001719379.1 or WP_001270471.1) or (WP_001230141.1 or SEEE9317_RS36545 or WP_001719379.1 or WP_001270471.1). MetaNetX MNXR79708.
- Ethanol + NAD+ <=> Acetaldehyde + H+ + NADH in the cytosol. alcohol dehydrogenase (ethanol) (EC 1.1.1.1, 1.1.1.71), encoded by (SEEE9317_RS26160 or WP_000645184.1 or SEEE9317_RS42275 or WP_000864924.1 or WP_000152558.1 or SEEE9317_RS41930) or (WP_000645184.1 or SEEE9317_RS26160 or WP_000152558.1 or WP_000864924.1 or SEEE9317_RS41930 or SEEE9317_RS42275). Rhea 25293; KEGG R00754; MetaNetX MNXR95725.
- Acetaldehyde + H2O + NAD+ => Acetate + 2 H+ + NADH in the cytosol. Aldehyde Dehydrogenase (Acetaldehyde, NAD) (EC 1.2.1.3, 1.2.1.5), encoded by WP_000153505.1 or WP_001097684.1 or WP_000183988.1 or SEEE9317_RS36930 or WP_001286397.1. Rhea 25297; KEGG R00710; MetaNetX MNXR95749.
- Acetate + ATP + CoA => Acetyl-CoA + AMP + Diphosphate in the cytosol. Acetyl Coenzyme A Synthetase (EC 6.2.1.1), encoded by WP_000083871.1 or SEEE9317_RS27410. Rhea 23179; KEGG R00235; MetaNetX MNXR95413.
- S-Acetyldihydrolipoamide + CoA <=> Acetyl-CoA + dihydrolipoamide in the cytosol. pyruvate dehydrogenase (dihydrolipoamide) reversible (EC 2.3.1.12), encoded by SEEE9317_RS45365. MetaNetX MNXR55828.
- dihydrolipoamide + NAD+ => H+ + lipoamide + NADH in the cytosol. pyruvate dehydrogenase (dihydrolipoamide dehydrogenase) (EC 1.8.1.4), encoded by SEEE9317_RS32150 or WP_000972965.1. MetaNetX MNXR55548.
- Acetaldehyde + Thiamine diphosphate <=> Hydroxy ethyl Thiamin diphosphate in the cytosol. Thiamin diphosphate carboxylase, encoded by SEEE9317_RS35110 or SEEE9317_RS35110. MetaNetX MNXR73687.
- D-Glyceraldehyde + H2O + NAD+ => D-glycerate + 2 H+ + NADH in the cytosol. aldehyde dehydrogenase D glyceraldehyde NAD, encoded by WP_000183988.1 or SEEE9317_RS36930 or WP_001286397.1 or WP_000153505.1 or WP_001097684.1.
- 6-Phospho-beta-D-glucosyl-(1,4)-D-glucose + H2O => D-Glucose 6-phosphate + D-glucose in the cytosol. 6-phospho-beta-glucosidase (EC 3.2.1.86), encoded by (SEEE9317_RS36545 or WP_001230141.1 or WP_001270471.1 or WP_001719379.1) or (SEEE9317_RS36545 or WP_001230141.1 or WP_001270471.1 or WP_001719379.1). MetaNetX MNXR93692.
- beta D-glucose <=> D-glucose in the cytosol. aldose 1-epimerase (glucose), reversible (EC 5.1.3.3), encoded by SEEE9317_RS44335 or SEEE9317_RS44320. MetaNetX MNXR93728.
- ATP + D-glucose => ADP + D-Glucose 6-phosphate + H+ in the cytosol. Hexokinase (D-Glucose:ATP) (EC 2.7.1.1, 2.7.1.2), encoded by SEEE9317_RS35120 or WP_000170380.1. Rhea 17828; KEGG R00299; MetaNetX MNXR100612.
- D-Glycerate 2-phosphate <=> H2O + Phosphoenolpyruvate in the cytosol. Enolase (EC 4.2.1.11), encoded by 984221.3.2386_3.peg. Rhea 10167; KEGG R00658; MetaNetX MNXR97932.
- ADP + H+ + Phosphoenolpyruvate => ATP + Pyruvate in the cytosol. Pyruvate Kinase (EC 2.7.1.40), encoded by 984221.3.1156_36.peg or 984221.3.4662_36.peg. Rhea 18160; KEGG R00200; MetaNetX MNXR103371.
- L-lactate + NAD+ <=> H+ + NADH + Pyruvate in the cytosol. L-Lactate Dehydrogenase (EC 1.1.1.27), encoded by SEEE9317_RS34235 or SEEE9317_RS34235. Rhea 23447; KEGG R00703; MetaNetX MNXR101040.
- ATP + H2O + Pyruvate => AMP + 2 H+ + Phosphoenolpyruvate + phosphate in the cytosol. phosphoenolpyruvate synthase (EC 2.7.9.2), encoded by SEEE9317_RS30320 or WP_000069336.1. MetaNetX MNXR4414.
- ATP + D-Fructose 1-phosphate => ADP + D-Fructose 1,6-bisphosphate + H+ in the cytosol. fructose-1-phosphate kinase (EC 2.7.1.56), encoded by (unknown gene and (WP_000091249.1 or SEEE9317_RS38590)) or (WP_001049364.1 or SEEE9317_RS44330). MetaNetX MNXR2301.
- D-Glucose 1-phosphate + H2O => D-glucose + phosphate in the cytosol. Glucose-1-phosphatase, irreversible, encoded by WP_000965695.1.
- ATP + D-Glucose 1-phosphate + H+ => ADP alpha-D-glucoside(2-) + Diphosphate in the cytosol. glucose-1-phosphate adenylyltransferase (EC 2.7.7.27), encoded by (SEEE9317_RS39830 or WP_000253995.1) and unknown gene. MetaNetX MNXR33815.
- ATP + beta D-glucose => ADP + beta-D-glucose 6-phosphate + H+ in the cytosol. ATPD-glucose 6-phosphotransferase (EC 2.7.1.1), encoded by WP_000170380.1 or SEEE9317_RS35120. MetaNetX MNXR5673.
- 3-Phospho-D-erythronate <=> H2O + Phosphoenol-4-deoxy-3-tetrulosonate in the cytosol. 3-Phospho-D-erythronate hydro-lyase, encoded by SEEE9317_RS33400 or WP_001255563.1.
- ATP + D-Tagatose 6-phosphate => ADP + H+ + D-Tagatose 1,6-biphosphate in the cytosol. Phosphofructokinase (EC 2.7.1.11), encoded by (unknown gene and (SEEE9317_RS38590 or WP_000091249.1)) or SEEE9317_RS30915 or (WP_001049364.1 or SEEE9317_RS44330). MetaNetX MNXR4173.

Genes: WP_001719379.1, WP_001270471.1, WP_001230141.1, SEEE9317_RS36545, WP_000083871.1, SEEE9317_RS27410, SEEE9317_RS29615, SEEE9317_RS26160, WP_000645184.1, SEEE9317_RS42275, WP_000864924.1, WP_000152558.1, SEEE9317_RS41930, WP_000153505.1, WP_001097684.1, WP_000183988.1, SEEE9317_RS36930, WP_001286397.1, WP_001103643.1, SEEE9317_RS25605, SEEE9317_RS25710, 984221.3.2386_3.peg, 984221.3.2518_5.peg, 984221.3.2888_4.peg, 984221.3.1340_10.peg, 984221.3.49_8.peg, WP_000091249.1, SEEE9317_RS38590, WP_001049364.1, SEEE9317_RS44330, WP_000965695.1, SEEE9317_RS39560, WP_000790036.1, SEEE9317_RS44335, SEEE9317_RS44320, 984221.3.3964_12.peg, 984221.3.627_12.peg, SEEE9317_RS39830, WP_000253995.1, SEEE9317_RS35120, WP_000170380.1, SEEE9317_RS34235, SEEE9317_RS45365, SEEE9317_RS32150, WP_000972965.1, SEEE9317_RS33400, WP_001255563.1, 984221.3.1210_23.peg, 984221.3.1316_22.peg, SEEE9317_RS30915, 984221.3.3171_27.peg, 984221.3.2519_30.peg, 984221.3.2018_34.peg, 984221.3.4184_33.peg, 984221.3.907_33.peg, SEEE9317_RS37615, SEEE9317_RS30320, WP_000069336.1, 984221.3.1156_36.peg, 984221.3.4662_36.peg, SEEE9317_RS35110, 984221.3.1336_45.peg